seed:Folate Biosynthesis/Folate to Tetrahydrofolate in Escherichia coli K-12
Subsystem of Escherichia coli str. K-12 substr. MG1655 (brsynth/rpExtractSink), a genome-scale metabolic model of Escherichia coli K-12. It holds 14 reactions and 12 genes.
The model file names no subsystems; reactions are grouped by the subsystem or pathway that their identifiers have in BiGG, VMH, KEGG or MetaCyc, so a group may be only a fragment of its pathway.

1. R19CADD3A, EC 3.6.1.-, 3.6.1.19, 3.6.1.9
   H2O + dGTP → H(+) + diphosphate + dGMP  (cytoplasm)
   Genes: MAZG_ECOLI or MUTT_ECOLI

2. R2E73F0DF, EC 3.6.1.67
   H2O + 7,8-dihydroneopterin 3'-triphosphate → H(+) + diphosphate + 7,8-dihydroneopterin 3'-phosphate  (cytoplasm)
   Genes: MUTT_ECOLI or NUDB_ECOLI

3. R886517A4, EC 3.6.1.-
   7,8-dihydroneopterin 3'-phosphate + H2O → 7,8-dihydroneopterin + phosphate  (cytoplasm)

4. R74A44969, EC 4.1.2.25
   7,8-dihydroneopterin → glycolaldehyde + 6-hydroxymethyl-7,8-dihydropterin  (cytoplasm)
   Genes: FOLB_ECOLI

5. R562E14E9, EC 3.6.1.-, 3.6.1.23, 3.6.1.9
   H2O + dUTP → H(+) + diphosphate + dUMP  (cytoplasm)
   Genes: DUT_ECOLI or NUDI_ECOLI

6. R782807B6, EC 3.6.1.8, 3.6.1.9
   UTP + H2O → H(+) + diphosphate + UMP  (cytoplasm)
   Genes: MAZG_ECOLI

7. R96290CDA, EC 1.5.1.15, 3.5.4.9
   H(+) + (6S)-10-formyltetrahydrofolate ⇌ H2O + 5,10-methenyltetrahydrofolate  (cytoplasm)
   Genes: FOLD_ECOLI

8. RA86CA648, EC 3.6.1.-, 3.6.1.8, 3.6.1.9
   H2O + ITP → H(+) + diphosphate + IMP  (cytoplasm)
   Genes: IXTPA_ECOLI

9. RB9DD83E1, EC 3.6.1.-, 3.6.1.66
   XTP + H2O → H(+) + diphosphate + XMP  (cytoplasm)
   Genes: IXTPA_ECOLI

10. RC6190B04, EC 3.6.1.-, 3.6.1.8, 3.6.1.9
   H2O + GTP → H(+) + diphosphate + GMP  (cytoplasm)
   Genes: MAZG_ECOLI or MUTT_ECOLI

11. RD4EBE14B, EC 3.6.1.-, 3.6.1.66
   dITP + H2O → H(+) + diphosphate + dIMP  (cytoplasm)
   Genes: IXTPA_ECOLI

12. RF4F5126C, EC 2.6.1.85
   chorismate + L-glutamine → 4-amino-4-deoxychorismate(1-) + L-glutamate  (cytoplasm)
   Genes: PABA_ECOLI and PABB_ECOLI

13. R6933A465, EC 4.1.3.38
   4-amino-4-deoxychorismate(1-) → H(+) + pyruvate + 4-aminobenzoate  (cytoplasm)
   Genes: PABC_ECOLI

14. R35802150, EC 6.3.2.12, 6.3.2.17
   ATP + L-glutamate + Dihydropteroate → 2 H(+) + 7,8-dihydrofolate + ADP + phosphate  (cytoplasm)
   Genes: FOLC_ECOLI

Genes: MAZG_ECOLI, MUTT_ECOLI, NUDB_ECOLI, FOLC_ECOLI, DUT_ECOLI, NUDI_ECOLI, PABC_ECOLI, FOLB_ECOLI, FOLD_ECOLI, IXTPA_ECOLI, PABA_ECOLI, PABB_ECOLI